Pyruvate metabolism in Escherichia coli 180050
Subsystem of AGORA2 Escherichia coli 180050, a genome-scale metabolic model of Escherichia coli 180050, version 2.01. It holds 34 reactions and 66 genes.

reaction | equation | compartment | EC | gene rule | PMID
L-Citramalyl-CoA hydro-lyase | (3S)-citramalyl-CoA(5-) ⇌ H2O + itaconyl-CoA(5-) | cytosol | - | EC180050_RS20795 | -
aldehyde dehydrogenase (aminoacetaldehyde, nad[c]) | Aminoacetaldehyde + H2O + NAD+ ⇌ Glycine + 2 H+ + NADH | cytosol | 1.2.1.3 | WP_000138627.1 or WP_000183976.1 or WP_000115916.1 or WP_001741834.1 | -
(R)-Acetoin racemase | (R)-Acetoin ⇌ (S)-Acetoin | cytosol | - | EC180050_RS19160 or WP_000816280.1 | -
2-Oxogluterate synthase | CO2 + NADH + Succinyl-CoA → 2-Oxoglutarate + CoA + NAD+ | cytosol | 1.2.4.2, 1.8.1.4, 2.3.1.61 | EC180050_RS04190 or EC180050_RS04195 | -
alcohol dehydrogenase (glycerol) | D-Glyceraldehyde + H+ + NADH ⇌ Glycerol + NAD+ | cytosol | 1.1.1.1 | EC180050_RS21745 or EC180050_RS26610 or EC180050_RS07330 or EC180050_RS08520 or EC180050_RS23840 or EC180050_RS02260 | -
Lactaldehyde Dehydrogenase | H2O + (S)-lactaldehyde + NAD+ → 2 H+ + L-lactate + NADH | cytosol | 1.2.1.22 | EC180050_RS20235 or EC180050_RS08320 | -
S lactate acetaldehyde lyase formate forming | L-lactate → Acetaldehyde + Formate | cytosol | - | EC180050_RS24360 | -
acetaldehyde dehydrogenase (acetylating) | Acetaldehyde + CoA + NAD+ ⇌ Acetyl-CoA + H+ + NADH | cytosol | 1.2.1.10 | WP_000044314.1 or EC180050_RS07330 or EC180050_RS14020 | -
Acetyl-CoA:carbon-dioxide ligase (ADP-forming) | Acetyl-CoA + Carboxybiotin-carboxyl-carrier protein → Holocarboxylase (biotin covalent bound to Lys residue of apoC) + Malonyl-CoA | cytosol | 6.4.1.2 | EC180050_RS01440 and EC180050_RS13430 | -
Pyruvate-flavodoxin oxidoreductase (EC 1.2.7.-) | Acetyl-CoA + CO2 + Reduced ferredoxin ⇌ CoA + Oxidized ferredoxin + H+ + Pyruvate | cytosol | 1.2.7.1 | EC180050_RS08240 | -
2-aceto-2-hydroxybutanoate synthase | 2-Oxobutanoate + H+ + Pyruvate → (S)-2-Aceto-2-hydroxybutanoate + CO2 | cytosol | 2.2.1.6 | WP_001387298.1 | -
4-hydroxy-2-oxohexanoate pyruvate-lyase (propanal-forming) | Propanal + Pyruvate ⇌ 4-Hydroxy-2-oxohexanoate | cytosol | - | EC180050_RS02395 or WP_001013499.1 | -
D-Lactate Dehydrogenase | D-lactate + NAD+ ⇌ H+ + NADH + Pyruvate | cytosol | 1.1.1.28 | (EC180050_RS12495 or WP_000097392.1 or EC180050_RS08255) or (WP_000097392.1 or EC180050_RS08255 or EC180050_RS12495) | -
pyruvate formate lyase | CoA + Pyruvate → Acetyl-CoA + Formate | cytosol | 2.3.1.54 | (EC180050_RS17780 or EC180050_RS22190 or EC180050_RS04940) or (EC180050_RS22195 or EC180050_RS04945 or EC180050_RS05565) | -
phosphotransacetylase | Acetyl-CoA + phosphate ⇌ Acetyl phosphate + CoA | cytosol | 2.3.1.8 | WP_000086722.1 or EC180050_RS13335 | -
acetate kinase | Acetate + ATP ⇌ Acetyl phosphate + ADP | cytosol | 2.7.2.1 | (EC180050_RS17785 or WP_001661549.1 or EC180050_RS13330) or (EC180050_RS17785 or WP_001295545.1) | -
acylphosphatase (2) | Acetyl phosphate + H2O → Acetate + H+ + phosphate | cytosol | 3.6.1.7 | EC180050_RS05885 | -
Pyrophosphate:acetate phosphotransferase | Acetate + Diphosphate → Acetyl phosphate + phosphate | cytosol | - | WP_000855388.1 or EC180050_RS02250 or WP_001741274.1 or EC180050_RS03220 | -
Formate-hydrogen lyase | Formate + H+ → CO2 + Hydrogen | cytosol | 1.2.1.2, 1.12.1.2 | - | -
pyruvate oxidase | H2O + Pyruvate + Ubiquinone-8 → Acetate + CO2 + Ubiquinol-8 | cytosol | 1.2.2.2 | EC180050_RS05405 | -
pyruvate oxidase | H+ + O2 + phosphate + Pyruvate → Acetyl phosphate + CO2 + Hydrogen peroxide | cytosol | 1.2.3.3 | WP_001614290.1 | -
L-Lactate dehydrogenase, irreversible | 2 Ferricytochrome c + L-lactate → 2 Ferrocytochrome C + 2 H+ + Pyruvate | cytosol | - | EC180050_RS20345 | -
L-Lactate dehydrogenase (ubiquinone) | L-lactate + Ubiquinone-8 → Pyruvate + Ubiquinol-8 | cytosol | 1.1.2.3 | EC180050_RS20345 | -
L-Lactate dehydrogenase (menaquinone) | L-lactate + Menaquinone 8 → Menaquinol 8 + Pyruvate | cytosol | 1.1.2.3 | EC180050_RS20345 | -
Lactaldehyde reductase (glycolaldehyde) | glycolaldehyde + H+ + NADH ⇌ 1,2-Ethanediol + NAD+ | cytosol | - | EC180050_RS15790 or WP_000013588.1 | -
Malic Enzyme (NADP) | L-malate + NADP+ → CO2 + NADPH + Pyruvate | cytosol | 1.1.1.40 | EC180050_RS14075 or WP_001742063.1 | -
Dihydroxyacetone phosphotransferase | glycerone + Phosphoenolpyruvate → Dihydroxyacetone phosphate + Pyruvate | cytosol | 2.7.1.121 | EC180050_RS07100 or EC180050_RS07100 or EC180050_RS07100 or EC180050_RS07105 or EC180050_RS07100 or EC180050_RS07110 | -
Methylglyoxal Synthase | Dihydroxyacetone phosphate → methylglyoxal + phosphate | cytosol | 4.2.3.3 | EC180050_RS05855 or WP_000424181.1 | -
Lactoylglutathione Lyase | Reduced glutathione + methylglyoxal → (R)-S-lactoylglutathionate(1-) | cytosol | 4.4.1.5 | EC180050_RS09755 or WP_001237796.1 | -
Hydroxyacylglutathione Hydrolase | H2O + (R)-S-lactoylglutathionate(1-) → Reduced glutathione + H+ + D-lactate | cytosol | 3.1.2.6 | WP_001741209.1 or EC180050_RS01575 | -
D-Lactate dehydrogenase irreversible | 2 Ferricytochrome c + D-lactate → 2 Ferrocytochrome C + 2 H+ + Pyruvate | cytosol | 1.1.2.4, 1.1.2.5 | EC180050_RS12495 or WP_000097392.1 or EC180050_RS08255 | -
D-lactate dehydrogenase | D-lactate + Ubiquinone-8 → Pyruvate + Ubiquinol-8 | cytosol | 1.1.2.4 | EC180050_RS08255 or WP_000097392.1 or EC180050_RS12495 | -
phosphoenolpyruvate carboxylase | CO2 + H2O + Phosphoenolpyruvate → H+ + Oxaloacetate + phosphate | cytosol | 4.1.1.31 | EC180050_RS22215 or WP_001005579.1 | -
Pyrophosphate:oxaloacetate carboxy-lyase (transphosphorylating) | Oxaloacetate + Diphosphate → CO2 + Phosphoenolpyruvate + phosphate | cytosol | - | WP_000122080.1 or EC180050_RS16425 | -

Genes: EC180050_RS20795, WP_000138627.1, WP_000183976.1, WP_000115916.1, WP_001741834.1, WP_000044314.1, EC180050_RS07330, EC180050_RS14020, EC180050_RS01440, EC180050_RS13430, WP_001387298.1, EC180050_RS17785, WP_001661549.1, EC180050_RS13330, WP_001295545.1, EC180050_RS19160, WP_000816280.1, EC180050_RS05885, EC180050_RS04190, EC180050_RS04195, EC180050_RS21745, EC180050_RS26610, EC180050_RS08520, EC180050_RS23840, EC180050_RS02260, EC180050_RS07100, EC180050_RS07105, EC180050_RS07110, EC180050_RS12495, WP_000097392.1, EC180050_RS08255, WP_001741209.1, EC180050_RS01575, EC180050_RS02395, WP_001013499.1, EC180050_RS24360, EC180050_RS20235, EC180050_RS08320, EC180050_RS15790, WP_000013588.1, EC180050_RS09755, WP_001237796.1, EC180050_RS20345, EC180050_RS14075, WP_001742063.1, EC180050_RS05855, WP_000424181.1, EC180050_RS17780, EC180050_RS22190, EC180050_RS04940, EC180050_RS22195, EC180050_RS04945, EC180050_RS05565, EC180050_RS08240, EC180050_RS05405, EC180050_RS22215, WP_001005579.1, WP_000855388.1, EC180050_RS02250, WP_001741274.1, EC180050_RS03220, WP_000122080.1, EC180050_RS16425, WP_000086722.1, EC180050_RS13335, WP_001614290.1